Aromatic Compounds Degradation, B Ketoadipate pathway in an organism or community that the file does not name
Subsystem of SRR9275272.asm1 (Gibbons-Lab/2021_microbiome_course_data), a genome-scale metabolic model of an organism or community that the file does not name. It holds 5 reactions.
The model file names no subsystems; reactions are grouped by the subsystem or pathway that their identifiers have in BiGG, VMH, KEGG or MetaCyc, so a group may be only a fragment of its pathway.

1. Dehydroshikimate dehydratase, EC 4.2.1.118
   3-Dehydroshikimate → 3,4-Dihydroxybenzoate + H2O  (cytosol)
   Rhea 24848, 24849; KEGG R01627; MetaNetX MNXR97453

2. Protocatechuate 3 4 dioxygenase, EC 1.13.11.3
   3,4-Dihydroxybenzoate + O2 → Cis,cis-Butadiene-1,2,4-tricarboxylate + 2 H+  (cytosol)
   Rhea 10084, 10085; KEGG R01631; MetaNetX MNXR102399

3. 3 carboxy cis cis muconate cycloisomerase, EC 5.5.1.2
   Cis,cis-Butadiene-1,2,4-tricarboxylate + H+ → 4-Carboxymuconolactone  (cytosol)
   Rhea 23656, 23657; KEGG R03307; MetaNetX MNXR101765

4. 3-oxoadipate enol-lactone hydrolase, EC 3.1.1.24
   5-Oxo-4,5-dihydrofuran-2-acetate + H2O → 3-Oxoadipate + H+  (cytosol)
   Rhea 10184, 10185; KEGG R02991; MetaNetX MNXR102247

5. 3-oxoadipate CoA-transferase, EC 2.8.3.6
   3-Oxoadipate + Succinyl-CoA → 3-Oxoadipyl-CoA + Succinate  (cytosol)
   Rhea 12048, 12049; KEGG R02990; MetaNetX MNXR94940